376_genome (pavan-kumar-s/community_modelling): fatty acid beta-oxidation (peroxisome, yeast)
Organism: an organism or community that the file does not name
5 reactions and 1 gene.

1. acyl-CoA oxidase (octadecanoyl-CoA), peroxisomal (rxn09475_c0), EC 1.3.3.6
   H+ + O2 + strcoa => H2O2 + (2E)-Octadecenoyl-CoA  (cytosol)
   Genes: NODE_9_128667_129710

2. acyl-CoA oxidase (hexadecanoyl-CoA), peroxisomal (rxn09476_c0), EC 1.3.3.6
   O2 + Palmitoyl-CoA => H2O2 + (2E)-Hexadecenoyl-CoA  (cytosol)
   Genes: NODE_9_128667_129710

3. acyl-CoA oxidase (rxn09477_c0), EC 1.3.3.6
   O2 + Myristoyl-CoA => H2O2 + (2E)-Tetradecenoyl-CoA  (cytosol)
   Genes: NODE_9_128667_129710

4. acyl-CoA oxidase (dodecanoyl-CoA), peroxisomal (rxn09478_c0), EC 1.3.3.6
   O2 + Lauroyl-CoA => H2O2 + (2E)-Dodecenoyl-CoA  (cytosol)
   Genes: NODE_9_128667_129710

5. acyl-CoA oxidase (decanoyl-CoA), peroxisomal (rxn09479_c0), EC 1.3.3.6
   O2 + Decanoyl-CoA => H2O2 + (2E)-Decenoyl-CoA  (cytosol)
   Genes: NODE_9_128667_129710